Transport, extracellular in an organism that the file does not name
Subsystem of Published model iTH366, a genome-scale metabolic model of an organism that the file does not name. It holds 94 reactions and 17 genes.
The model file names no subsystems; reactions are grouped by the subsystem or pathway that their identifiers have in BiGG, VMH, KEGG or MetaCyc, so a group may be only a fragment of its pathway.

1. 4 aminobutyrate reversible transport in via proton symport
   4_Aminobutanoate [extraorganism] + H [extraorganism] <-> 4_Aminobutanoate [cytosol] + H [cytosol]

2. Acetaldehyde reversible transport
   Acetaldehyde [extraorganism] <-> Acetaldehyde [cytosol]

3. Acetate reversible transport via proton symport
   Acetate [extraorganism] + H [extraorganism] <-> Acetate [cytosol] + H [cytosol]

4. Choline uniport
   Choline [extraorganism] <-> Choline [cytosol]
   Genes: PFL0620c

5. Citrate reversible transport via symport
   Citrate [extraorganism] + H [extraorganism] <-> Citrate [cytosol] + H [cytosol]

6. CO2 transporter via diffusion
   CO2 [extraorganism] <-> CO2 [cytosol]

7. D lactate transport via proton symport
   H [extraorganism] + D_Lactate [extraorganism] <-> H [cytosol] + D_Lactate [cytosol]

8. Iron  II  transport
   Fe2 [extraorganism] -> Fe2 [cytosol]
   Genes: PFF0450c

9. Formate transport via diffusion
   Formate [extraorganism] <-> Formate [cytosol]

10. D-fructose transport in via uniport
   D_Fructose [extraorganism] <-> D_Fructose [cytosol]

11. D glucosamine 6 phosphate reversible uniport
   D Glucosamine 6 phosphate [extraorganism] <-> D Glucosamine 6 phosphate [cytosol]

12. Glucosamine transport (uniport)
   D_Glucosamine [extraorganism] <-> D_Glucosamine [cytosol]

13. Glycocholate transport via bicarbonate countertransport
   lycocholate [extraorganism] + Bicarbonate [cytosol] <-> lycocholate [cytosol] + Bicarbonate [extraorganism]

14. Glycerol transport via channel
   Glycerol [cytosol] <-> Glycerol [extraorganism]
   Genes: PF11_0338

15. Oxidized glutathione irreversible uniport
   Oxidized_glutathione [extraorganism] <-> Oxidized_glutathione [cytosol]
   Genes: PFA0590w

16. Hydrogen peroxide transport via diffusion
   Hydrogen_peroxide [extraorganism] <-> Hydrogen_peroxide [cytosol]

17. H2O transport via diffusion
   H2O [extraorganism] <-> H2O [cytosol]
   Genes: PF11_0338

18. Proton diffusion
   H [cytosol] <-> H [extraorganism]

19. L lactate reversible transport via proton symport
   H [extraorganism] + L_Lactate [extraorganism] <-> H [cytosol] + L_Lactate [cytosol]

20. Maltose transport (uniport)
   Maltose [extraorganism] <-> Maltose [cytosol]

21. Mannose transport (uniport)
   D_Mannose [extraorganism] <-> D_Mannose [cytosol]

22. Methylglyoxal transport (cytosol to extracellular)
   Methylglyoxal [cytosol] -> Methylglyoxal [extraorganism]

23. Ammonia reversible transport
   Ammonium [extraorganism] <-> Ammonium [cytosol]
   Genes: PF11_0338

24. NO transport (diffusion)
   Nitric_oxide [extraorganism] <-> Nitric_oxide [cytosol]

25. Superoxide anion transport via diffusion (extracellular)
   Superoxide_anion [cytosol] <-> Superoxide_anion [extraorganism]

26. O2 transport  diffusion
   O2 [extraorganism] <-> O2 [cytosol]

27. Octanoate transport via diffusion
   octanoate n C80 [extraorganism] <-> octanoate n C80 [cytosol]

28. Phosphate reversible transport via symport
   H [extraorganism] + Phosphate [extraorganism] <-> H [cytosol] + Phosphate [cytosol]
   Genes: MAL13P1_206

29. Putrescine transport in via proton symport, reversible
   H [extraorganism] + Putrescine [extraorganism] -> H [cytosol] + Putrescine [cytosol]

30. PYRt2r
   H [extraorganism] + Pyruvate [extraorganism] <-> H [cytosol] + Pyruvate [cytosol]

31. D sorbitol transport via passive diffusion
   D_Sorbitol [extraorganism] <-> D_Sorbitol [cytosol]

32. Sulfate transport via bicarbonate countertransport
   2 Bicarbonate [cytosol] + Sulfate [extraorganism] -> 2 Bicarbonate [extraorganism] + Sulfate [cytosol]

33. Sulfate irreversible uniport
   Sulfate [extraorganism] -> Sulfate [cytosol]

34. Spermidine transport
   H [extraorganism] + Spermidine [extraorganism] -> H [cytosol] + Spermidine [cytosol]

35. Succinate transport via proton symport
   H [extraorganism] + Succinate [extraorganism] <-> H [cytosol] + Succinate [cytosol]

36. Urea transport via facilitate diffusion
   Urea [extraorganism] <-> Urea [cytosol]

37. L alanine reversible transport via proton symport
   L_Alanine [extraorganism] + H [extraorganism] <-> L_Alanine [cytosol] + H [cytosol]
   Genes: PFF1430c or PFL0420w or PFL1515c or PFB0435c or PFE0775c or PF11_0334

38. L-alanine/glutamine reversible exchange
   L_Alanine [extraorganism] + L_Glutamine [cytosol] <-> L_Alanine [cytosol] + L_Glutamine [extraorganism]
   Genes: PFF1430c or PFL0420w or PFL1515c or PFB0435c or PFE0775c or PF11_0334

39. L-alanine/glycine reversible exchange
   L_Alanine [extraorganism] + Glycine [cytosol] <-> L_Alanine [cytosol] + Glycine [extraorganism]
   Genes: PFF1430c or PFL0420w or PFL1515c or PFB0435c or PFE0775c or PF11_0334

40. Glycine reversible transport via proton symport
   Glycine [extraorganism] + H [extraorganism] <-> Glycine [cytosol] + H [cytosol]
   Genes: PFF1430c or PFL0420w or PFL1515c or PFB0435c or PFE0775c or PF11_0334

41. L-Serine/Glycine reversible exchange
   Glycine [cytosol] + L_Serine [extraorganism] <-> Glycine [extraorganism] + L_Serine [cytosol]
   Genes: PFF1430c or PFL0420w or PFL1515c or PFB0435c or PFE0775c or PF11_0334

42. L-threonine/glycine reversible exchange
   Glycine [cytosol] + L_Threonine [extraorganism] <-> Glycine [extraorganism] + L_Threonine [cytosol]
   Genes: PFF1430c or PFL0420w or PFL1515c or PFB0435c or PFE0775c or PF11_0334

43. L-threonine/glycine reversible exchange
   L_Glutamine [cytosol] + L_Threonine [extraorganism] <-> L_Glutamine [extraorganism] + L_Threonine [cytosol]
   Genes: PFF1430c or PFL0420w or PFL1515c or PFB0435c or PFE0775c or PF11_0334

44. L-cysteine/L-glutamine reversible exchanger
   L_Cysteine [extraorganism] + L_Glutamine [cytosol] <-> L_Cysteine [cytosol] + L_Glutamine [extraorganism]
   Genes: PFF1430c or PFL0420w or PFL1515c or PFB0435c or PFE0775c or PF11_0334

45. L cysteine reversible transport via proton symport
   L_Cysteine [extraorganism] + H [extraorganism] <-> L_Cysteine [cytosol] + H [cytosol]
   Genes: PFF1430c or PFL0420w or PFL1515c or PFB0435c or PFE0775c or PF11_0334

46. L glutamine reversible transport via proton symport
   L_Glutamine [extraorganism] + H [extraorganism] <-> L_Glutamine [cytosol] + H [cytosol]
   Genes: PFF1430c or PFL0420w or PFL1515c or PFB0435c or PFE0775c or PF11_0334

47. L-Serine/Glutamine reversible exchange
   L_Glutamine [cytosol] + L_Serine [extraorganism] <-> L_Glutamine [extraorganism] + L_Serine [cytosol]
   Genes: PFF1430c or PFL0420w or PFL1515c or PFB0435c or PFE0775c or PF11_0334

48. L-cystine/glycine exchanger (cystine in)
   L-Cystine [extraorganism] + L_Serine [cytosol] -> L-Cystine [cytosol] + L_Serine [extraorganism]
   Genes: PFF1430c or PFL0420w or PFL1515c or PFB0435c or PFE0775c or PF11_0334

49. S adenosyl L methionine transport in via proton symport
   S Adenosyl L methionine [extraorganism] + H [extraorganism] -> S Adenosyl L methionine [cytosol] + H [cytosol]
   Genes: PFF1430c or PFL0420w or PFL1515c or PFB0435c or PFE0775c or PF11_0334

50. L arganine reversible transport via proton symport
   L_Arginine [extraorganism] + H [extraorganism] <-> L_Arginine [cytosol] + H [cytosol]
   Genes: PFF1430c or PFL0420w or PFL1515c or PFB0435c or PFE0775c or PF11_0334

51. L-cystine/L-glutamate exchanger
   L-Cystine [extraorganism] + L_Glutamate [cytosol] -> L-Cystine [cytosol] + L_Glutamate [extraorganism]
   Genes: PFF1430c or PFL0420w or PFL1515c or PFB0435c or PFE0775c or PF11_0334

52. Methionine/Leucine exchange (Met in)
   L_Leucine [cytosol] + L_Methionine [extraorganism] -> L_Leucine [extraorganism] + L_Methionine [cytosol]
   Genes: PFF1430c or PFL0420w or PFL1515c or PFB0435c or PFE0775c or PF11_0334

53. L methionine reversible transport via proton symport
   H [extraorganism] + L_Methionine [extraorganism] <-> H [cytosol] + L_Methionine [cytosol]
   Genes: PFF1430c or PFL0420w or PFL1515c or PFB0435c or PFE0775c or PF11_0334

54. L proline reversible transport via proton symport
   H [extraorganism] + L_Proline [extraorganism] <-> H [cytosol] + L_Proline [cytosol]
   Genes: PFF1430c or PFL0420w or PFL1515c or PFB0435c or PFE0775c or PF11_0334

55. Adenine transport via diffusion
   Adenine [extraorganism] <-> Adenine [cytosol]
   Genes: PFA0160c or MAL8P1_32 or PF13_0252 or PF14_0662 or PF13_0352

56. Adenosine facilated transport in cytosol
   Adenosine [extraorganism] <-> Adenosine [cytosol]
   Genes: PFA0160c or MAL8P1_32 or PF13_0252 or PF14_0662

57. CAMP transport (ATP-dependent)
   ATP [cytosol] + cAMP [cytosol] + H2O [cytosol] -> ADP [cytosol] + cAMP [extraorganism] + H [cytosol] + Phosphate [cytosol]
   Genes: PFA0160c or MAL8P1_32 or PF13_0252 or PF14_0662

58. CGMP transport (ATP-dependent)
   3 5 Cyclic GMP [cytosol] + ATP [cytosol] + H2O [cytosol] -> 3 5 Cyclic GMP [extraorganism] + ADP [cytosol] + H [cytosol] + Phosphate [cytosol]
   Genes: PFA0160c or MAL8P1_32 or PF13_0252 or PF14_0662

59. Cytidine facilated transport in cytosol
   Cytidine [extraorganism] <-> Cytidine [cytosol]
   Genes: PFA0160c or MAL8P1_32 or PF13_0252 or PF14_0662

60. Deoxyadenosine transport via diffusion
   Deoxyadenosine [extraorganism] <-> Deoxyadenosine [cytosol]
   Genes: PFA0160c or MAL8P1_32 or PF13_0252 or PF14_0662

61. Deoxycytidine transport via diffusion
   Deoxycytidine [extraorganism] <-> Deoxycytidine [cytosol]
   Genes: PFA0160c or MAL8P1_32 or PF13_0252 or PF14_0662

62. Deoyguanosine transport via diffusion
   Deoxyguanosine [extraorganism] <-> Deoxyguanosine [cytosol]
   Genes: PFA0160c or MAL8P1_32 or PF13_0252 or PF14_0662

63. Deoxyinosine transport via diffusion
   Deoxyinosine [extraorganism] <-> Deoxyinosine [cytosol]
   Genes: PFA0160c or MAL8P1_32 or PF13_0252 or PF14_0662

64. DTTP reversible uniport
   dTTP [extraorganism] <-> dTTP [cytosol]
   Genes: PFA0160c or MAL8P1_32 or PF13_0252 or PF14_0662

65. Deoxyuridine transport via diffusion
   Deoxyuridine [extraorganism] <-> Deoxyuridine [cytosol]
   Genes: PFA0160c or MAL8P1_32 or PF13_0252 or PF14_0662

66. Guanosine facilated transport in cytosol
   Guanosine [extraorganism] <-> Guanosine [cytosol]
   Genes: PFA0160c or MAL8P1_32 or PF13_0252 or PF14_0662

67. Guanine transport
   Guanine [extraorganism] <-> Guanine [cytosol]
   Genes: PFA0160c or MAL8P1_32 or PF13_0252 or PF14_0662

68. Hypoxanthine transport
   Hypoxanthine [extraorganism] <-> Hypoxanthine [cytosol]
   Genes: PFA0160c or MAL8P1_32 or PF13_0252 or PF14_0662

69. Inosine transport (diffusion)
   Inosine [extraorganism] <-> Inosine [cytosol]
   Genes: PFA0160c or MAL8P1_32 or PF13_0252 or PF14_0662

70. PAP reversible uniport
   Adenosine 3 5 bisphosphate [extraorganism] <-> Adenosine 3 5 bisphosphate [cytosol]
   Genes: PFA0160c or MAL8P1_32 or PF13_0252 or PF14_0662

71. Thymd transport
   Thymidine [extraorganism] -> Thymidine [cytosol]
   Genes: PFA0160c or MAL8P1_32 or PF13_0252 or PF14_0662

72. Uracil transport via facilated diffusion
   Uracil [extraorganism] <-> Uracil [cytosol]
   Genes: PFA0160c or MAL8P1_32 or PF13_0252 or PF14_0662

73. Uridine facilated transport in cytosol
   Uridine [extraorganism] <-> Uridine [cytosol]
   Genes: PFA0160c or MAL8P1_32 or PF13_0252 or PF14_0662

74. Xanthine reversible transport
   Xanthine [extraorganism] <-> Xanthine [cytosol]
   Genes: PFA0160c or MAL8P1_32 or PF13_0252 or PF14_0662

75. NACUP
   Nicotinate [extraorganism] -> Nicotinate [cytosol]

76. Nicotinamide acid uptake
   Nicotinamide [extraorganism] -> Nicotinamide [cytosol]

77. Pantothenate reversible transport via proton symport
   H [extraorganism] + R_Pantothenate [extraorganism] <-> H [cytosol] + R_Pantothenate [cytosol]
   Genes: PF11_0059

78. Pyridoxamine transport via diffusion
   Pyridoxamine [extraorganism] <-> Pyridoxamine [cytosol]

79. Pyridoxine transport via diffusion
   Pyridoxine [extraorganism] <-> Pyridoxine [cytosol]

80. Pyridoxal transport via diffusion
   Pyridoxal [extraorganism] <-> Pyridoxal [cytosol]

81. Thiamine transport in via proton  antiport
   H [cytosol] + Thiamin [extraorganism] <-> H [extraorganism] + Thiamin [cytosol]

82. 5 Aminolevulinate transport in via proton symport
   5 Amino 4 oxopentanoate [extraorganism] + H [extraorganism] -> 5 Amino 4 oxopentanoate [cytosol] + H [cytosol]

83. Cholesterol efflux (ATP depedent)
   ATP [cytosol] + holesterol [cytosol] + H2O [cytosol] -> ADP [cytosol] + holesterol [extraorganism] + H [cytosol] + Phosphate [cytosol]

84. HDCAtr
   Hexadecanoate n C160 [extraorganism] <-> Hexadecanoate n C160 [cytosol]

85. Fatty acid transport via diffusion
   hexacosanoate n C260 [extraorganism] <-> hexacosanoate n C260 [cytosol]

86. INSTt2r
   H [extraorganism] + myo_Inositol [extraorganism] <-> H [cytosol] + myo_Inositol [cytosol]

87. OCDCAtr
   octadecanoate n C180 [extraorganism] <-> octadecanoate n C180 [cytosol]

88. OCDCEAtr
   octadecenoate n C181 [extraorganism] <-> octadecenoate n C181 [cytosol]

89. Alpha ketoglutaratemalate transporter
   2_Oxoglutarate [cytosol] + L_Malate [extraorganism] <-> 2_Oxoglutarate [extraorganism] + L_Malate [cytosol]

90. 2 oxoglutarate reversible transport via symport
   2_Oxoglutarate [extraorganism] + H [extraorganism] <-> 2_Oxoglutarate [cytosol] + H [cytosol]

91. Oxalate transport via bicarbonate countertransport
   2 Bicarbonate [cytosol] + xalate [extraorganism] -> 2 Bicarbonate [extraorganism] + xalate [cytosol]

92. Sulfate transport via oxalate countertransport (2:1)
   xalate [cytosol] + 2 Sulfate [extraorganism] -> xalate [extraorganism] + 2 Sulfate [cytosol]

93. Arginine/Lysine exchanger (Arg in)
   L_Arginine [extraorganism] + L_Lysine [cytosol] -> L_Arginine [cytosol] + L_Lysine [extraorganism]
   Genes: PFF1430c or PFL0420w or PFL1515c or PFB0435c or PFE0775c or PF11_0334

94. L lysine reversible transport via proton symport
   H [extraorganism] + L_Lysine [extraorganism] <-> H [cytosol] + L_Lysine [cytosol]
   Genes: PFF1430c or PFL0420w or PFL1515c or PFB0435c or PFE0775c or PF11_0334